Glycine, serine, alanine, and threonine metabolism in Bacteroides sp. 1_1_30
Subsystem of AGORA 1.03 Bacteroides sp. 1_1_30, a genome-scale metabolic model of Bacteroides sp. 1_1_30. It holds 21 reactions and 23 genes.

1. aspartate kinase, irreversible
   L-aspartate(1-) + ATP -> 4-Phospho-L-aspartate + ADP  (cytosol)
   Genes: 457387.3.peg.3059 or 457387.3.peg.4434 or 457387.3.peg.5074 or 457387.3.peg.814

2. aspartate-semialdehyde dehydrogenase, EC 1.2.1.11
   L-Aspartate 4-semialdehyde + NADP+ + phosphate <-> 4-Phospho-L-aspartate + H+ + NADPH  (cytosol)
   Genes: 457387.3.peg.2706

3. Choline sulfate sulfohydrolase, EC 3.1.6.6
   Choline sulfate + H2O -> Choline + H+ + sulfate  (cytosol)
   Genes: 457387.3.peg.1759

4. glycerate dehydrogenase
   H+ + 3-hydroxypyruvate + NADH <-> D-glycerate + NAD+  (cytosol)
   Genes: 457387.3.peg.1681

5. Glycerate dehydrogenase (NADP)
   H+ + 3-hydroxypyruvate + NADPH <-> D-glycerate + NADP+  (cytosol)
   Genes: 457387.3.peg.1681

6. homoserine dehydrogenase (NADH)
   L-homoserine + NAD+ <-> L-Aspartate 4-semialdehyde + H+ + NADH  (cytosol)
   Genes: 457387.3.peg.814

7. homoserine dehydrogenase (NADPH), EC 1.1.1.3
   L-homoserine + NADP+ <-> L-Aspartate 4-semialdehyde + H+ + NADPH  (cytosol)
   Genes: 457387.3.peg.814

8. homoserine kinase, EC 2.7.1.39
   ATP + L-homoserine -> ADP + H+ + O-phosphonato-L-homoserine(2-)  (cytosol)
   Genes: 457387.3.peg.3346 or 457387.3.peg.815

9. Threonine Synthase, EC 4.2.3.1
   H2O + O-phosphonato-L-homoserine(2-) -> phosphate + L-threonine  (cytosol)
   Genes: 457387.3.peg.816

10. Threonine aldolase
   L-threonine -> acetaldehyde + Glycine  (cytosol)
   Genes: 457387.3.peg.4228

11. glycine-cleavage complex, EC 1.4.4.2
   Glycine + H+ + Lipoylprotein -> S-Aminomethyldihydrolipoylprotein + CO2  (cytosol)
   Genes: 457387.3.peg.646

12. glycine cleavage complex, EC 2.1.2.10
   S-Aminomethyldihydrolipoylprotein + 5,6,7,8-Tetrahydrofolate -> Dihydrolipolprotein + 5,10-Methylenetetrahydrofolate + Ammonium  (cytosol)
   Genes: 457387.3.peg.3921 and 457387.3.peg.4402

13. glycine-cleavage complex, EC 1.8.1.4
   Dihydrolipolprotein + NAD+ -> H+ + Lipoylprotein + NADH  (cytosol)
   Genes: 457387.3.peg.1560 or 457387.3.peg.4402 or (457387.3.peg.4402 and 457387.3.peg.646)

14. Glycine Hydroxymethyltransferase, Reversible, EC 2.1.2.1
   L-serine + 5,6,7,8-Tetrahydrofolate <-> Glycine + H2O + 5,10-Methylenetetrahydrofolate  (cytosol)
   Genes: 457387.3.peg.57

15. glycine C-acetyltransferase, EC 2.3.1.29, 2.3.1.37
   Acetyl-CoA + Glycine <-> L-2-amino-3-oxobutanoic acid + CoA  (cytosol)
   Genes: 457387.3.peg.230 or 457387.3.peg.3054

16. L-2-amino-3-oxobutanoate decarboxylation (spontaneous), EC 1.1.1.381
   L-2-amino-3-oxobutanoic acid + H+ -> ammonioacetone + CO2  (cytosol)

17. L-threonine dehydrogenase, EC 1.1.1.103
   NAD+ + L-threonine -> L-2-amino-3-oxobutanoic acid + H+ + NADH  (cytosol)
   Genes: 457387.3.peg.3053

18. L-Threonine Deaminase, EC 4.3.1.19
   L-threonine -> 2-Oxobutanoate + Ammonium  (cytosol)

19. 3-Phospho-D-glycerateNAD+ 2-oxidoreductase
   3-Phospho-D-glycerate + NAD+ <-> 3-phosphonatooxypyruvate(3-) + H+ + NADH  (cytosol)
   Genes: 457387.3.peg.3421 or 457387.3.peg.3478

20. Phosphoserine Transaminase, EC 2.6.1.52
   3-phosphonatooxypyruvate(3-) + L-glutamate(1-) -> 2-Oxoglutarate + O-Phospho-L-serine  (cytosol)
   Genes: 457387.3.peg.3422

21. Phosphoserine Phosphatase (L-Serine), EC 3.1.3.3
   H2O + O-Phospho-L-serine -> phosphate + L-serine  (cytosol)
   Genes: 457387.3.peg.207